1950545.0 (lanl/friendlyNets): Pantothenate and CoA biosynthesis
Organism: Bacteroidales bacterium UBA4181
8 reactions and 6 genes.
The model file names no subsystems; reactions are grouped by the subsystem or pathway that their identifiers have in BiGG, VMH, KEGG or MetaCyc, so a group may be only a fragment of its pathway.

- PAN + ATP → 4-phosphopantothenate + ADP + H+ in the cytosol. ATP:pantothenate 4'-phosphotransferase (EC 2.7.1.33), encoded by MDA3821836.1.
- N-Pantothenoylcysteine + ATP → (R)-4'-Phosphopantothenoyl-L-cysteine + ADP + H+ in the cytosol. ATP:pantothenate 4'-phosphotransferase (EC 2.7.1.33), encoded by MDA3821836.1.
- Pantetheine + ATP → ADP + H+ + Phosphopantetheine in the cytosol. ATP:pantothenate 4'-phosphotransferase (EC 2.7.1.33, 2.7.1.34), encoded by MDA3821836.1.
- ALCTT + NADPH + H+ ⇌ NADP + 2,3-Dihydroxy-isovalerate in the cytosol. 2,3-Dihydroxy-3-methylbutanoate:NADP+ oxidoreductase (isomerizing) (EC 1.1.1.86), encoded by MDA3824013.1.
- 2,3-Dihydroxy-isovalerate → 3-Methyl-2-oxobutanoate + H2O in the cytosol. 2,3-Dihydroxy-3-methylbutanoate hydro-lyase (EC 4.2.1.9), encoded by MDA3821355.1 or MDA3821848.1.
- H2O + 3-Methyl-2-oxobutanoate + 5-10-Methylenetetrahydrofolate ⇌ 2-Dehydropantoate + Tetrahydrofolate in the cytosol. 5,10-Methylenetetrahydrofolate:3-methyl-2-oxobutanoate hydroxymethyltransferase (EC 2.1.2.11), encoded by MDA3822024.1.
- H2O + ACP → Phosphopantetheine + apo-ACP + 2 H+ in the cytosol. [Acyl-carrier-protein] 4'-pantetheine-phosphohydrolase (EC 3.1.4.14), encoded by MDA3821927.1.
- CoA + apo-ACP → Adenosine 3-5-bisphosphate + ACP in the cytosol. CoA:apo-[acyl-carrier-protein] pantetheinephosphotransferase (EC 2.7.8.-, 2.7.8.7), no gene assigned.

Genes: MDA3821355.1, MDA3821848.1, MDA3821927.1, MDA3821836.1, MDA3822024.1, MDA3824013.1